Cardiolipin Biosynthesis CL(i-13:0/16:0/i-17:0/18:0) (SMP0235562)

Organism: Homo sapiens
Category: Metabolite Pathway / Metabolic

Summary
Cardiolipin (CL) is an important component of the inner mitochondrial membrane where it constitutes about 20% of the total lipid composition. It is essential for the optimal function of numerous enzymes that are involved in mitochondrial energy metabolism (Wikipedia). Cardiolipin biosynthesis occurs mainly in the mitochondria, but there also exists an alternative synthesis route for CDP-diacylglycerol that takes place in the endoplasmic reticulum. This second route may supplement this pathway. All membrane-localized enzymes are coloured dark green in the image. First, dihydroxyacetone phosphate (or glycerone phosphate) from glycolysis is used by the cytosolic enzyme glycerol-3-phosphate dehydrogenase [NAD(+)] to synthesize sn-glycerol 3-phosphate. Second, the mitochondrial outer membrane enzyme glycerol-3-phosphate acyltransferase esterifies an acyl-group to the sn-1 position of sn-glycerol 3-phosphate to form 1-acyl-sn-glycerol 3-phosphate (lysophosphatidic acid or LPA). Third, the enzyme 1-acyl-sn-glycerol-3-phosphate acyltransferase converts LPA into phosphatidic acid (PA or 1,2-diacyl-sn-glycerol 3-phosphate) by esterifying an acyl-group to the sn-2 position of the glycerol backbone. PA is then transferred to the inner mitochondrial membrane to continue cardiolipin synthesis. Fourth, magnesium-dependent phosphatidate cytidylyltransferase catalyzes the conversion of PA into CDP-diacylglycerol. Fifth, CDP-diacylglycerol--glycerol-3-phosphate 3-phosphatidyltransferase synthesizes phosphatidylglycerophosphate (PGP). Sixth, phosphatidylglycerophosphatase and protein-tyrosine phosphatase dephosphorylates PGP to form phosphatidylglycerol (PG). Last, cardiolipin synthase catalyzes the synthesis of cardiolipin by transferring a phosphatidyl group from a second CDP-diacylglycerol to PG. It requires a divalent metal cation cofactor.

Reactions among these elements
1. Dihydroxyacetone phosphate + NADH => Glycerol 3-phosphate + NAD; catalysed by Glycerol-3-phosphate dehydrogenase [NAD(+)], cytoplasmic (GPD1)
2. Isotridecanoyl-CoA + Glycerol 3-phosphate => Coenzyme A + LysoPA(i-13:0/0:0); catalysed by Glycerol-3-phosphate acyltransferase (GPAM)

Proteins
Glycerol-3-phosphate dehydrogenase [NAD(+)], cytoplasmic (GPD1, P21695); 1-Acyl-sn-glycerol-3-phosphate acyltransferase epsilon (AGPAT5, Q9NUQ2); Phosphatidate cytidylyltransferase 2 (CDS2, O95674); CDP-diacylglycerol--glycerol-3-phosphate 3-phosphatidyltransferase, mitochondrial (PGS1, Q32NB8); Phosphatidylglycerophosphatase and protein-tyrosine phosphatase 1 (PTPMT1, Q8WUK0); Cardiolipin synthase (CRLS1, Q9UJA2); Glycerol-3-phosphate acyltransferase

Genes in the diagram
GPAM

Metabolites
Coenzyme A; Cytidine monophosphate; Cytidine triphosphate; Dihydroxyacetone phosphate; Glycerol 3-phosphate; Hydrogen Ion; Isotridecanoyl-CoA; LysoPA(i-13:0/0:0); NAD; NADH; PG(16:0/16:0); Phosphate; Pyrophosphate; Water

References
PMID 16678169, PMID 21173190, PMID 22409430, PMID 16460752, PMID 24549054, PMID 7772607, PMID 14702039, PMID 17974005